# Fatty acid metabolism - Martelella mediterranea
KEGG pathway mmed01212
Organism: Martelella mediterranea (Prokaryotes > Bacteria > Alphaproteobacteria > Martelella)
The steps and any description are KEGG's general ones. This genome's genes are matched to them by orthology.
Class: Pathway map

[Fatty acid biosynthesis, elongation (module M00083, complete in this genome)]
1. Acetyl-[acyl-carrier protein] + Malonyl-[acyl-carrier protein] => Acetoacetyl-[acp]. Acetyl-[acyl-carrier protein] + Malonyl-[acyl-carrier protein] <=> Acetoacetyl-[acp] + CO2 + Acyl-carrier protein (R04355, EC 2.3.1.179, 2.3.1.41). Catalysed by 3-oxoacyl-[acyl-carrier-protein] synthase I: fabB (Mame_04109); 3-oxoacyl-[acyl-carrier-protein] synthase II: fabF_1 (Mame_02673), fabF_2 (Mame_02806), fabF_3 (Mame_02807), fabF_4 (Mame_03398).
2. Acetoacetyl-[acp] => (3R)-3-Hydroxybutanoyl-[acyl-carrier protein]. (3R)-3-Hydroxybutanoyl-[acyl-carrier protein] + NADP+ <=> Acetoacetyl-[acp] + NADPH + H+ (R04533, EC 1.1.1.100). Catalysed by 3-oxoacyl-[acyl-carrier protein] reductase: fabG_3 (Mame_00544), fabG_7 (Mame_01076), fabG_8 (Mame_01210), tsaC1_2 (Mame_01618), Mame_01794, fabG_11 (Mame_02671), fabG_14 (Mame_03530), fabG_15 (Mame_03697), ped (Mame_04719).
3. (3R)-3-Hydroxybutanoyl-[acyl-carrier protein] => But-2-enoyl-[acyl-carrier protein]. (3R)-3-Hydroxybutanoyl-[acyl-carrier protein] <=> But-2-enoyl-[acyl-carrier protein] + H2O (R04428, EC 4.2.1.59). Catalysed by 3-hydroxyacyl-[acyl-carrier protein] dehydratase / trans-2-decenoyl-[acyl-carrier protein] isomerase: fabA (Mame_04108); 3-hydroxyacyl-[acyl-carrier-protein] dehydratase: fabZ_1 (Mame_02805), fabZ_2 (Mame_03172).
4. But-2-enoyl-[acyl-carrier protein] => Butyryl-[acp]. Butyryl-[acp] + NAD+ <=> But-2-enoyl-[acyl-carrier protein] + NADH + H+ (R04429, EC 1.3.1.9). Catalysed by enoyl-[acyl-carrier protein] reductase I: fabI_1 (Mame_03402), fabI_2 (Mame_04110). Alternatively: Butyryl-[acp] + NADP+ <=> But-2-enoyl-[acyl-carrier protein] + NADPH + H+ (R04430, EC 1.3.1.10). Catalysed by enoyl-[acyl-carrier protein] reductase I: fabI_1, fabI_2.
5. Butyryl-[acp] + Malonyl-[acyl-carrier protein] => 3-Oxohexanoyl-[acp]. Butyryl-[acp] + Malonyl-[acyl-carrier protein] <=> 3-Oxohexanoyl-[acp] + CO2 + Acyl-carrier protein (R04952, EC 2.3.1.179, 2.3.1.41). Catalysed by 3-oxoacyl-[acyl-carrier-protein] synthase I: fabB; 3-oxoacyl-[acyl-carrier-protein] synthase II: fabF_1, fabF_2, fabF_3, fabF_4.
6. 3-Oxohexanoyl-[acp] => (3R)-3-Hydroxyhexanoyl-[acyl-carrier protein]. (3R)-3-Hydroxyhexanoyl-[acyl-carrier protein] + NADP+ <=> 3-Oxohexanoyl-[acp] + NADPH + H+ (R04953, EC 1.1.1.100). Catalysed by 3-oxoacyl-[acyl-carrier protein] reductase: fabG_3, fabG_7, fabG_8, tsaC1_2, Mame_01794, fabG_11, fabG_14, fabG_15, ped.
7. (3R)-3-Hydroxyhexanoyl-[acyl-carrier protein] => trans-Hex-2-enoyl-[acp]. (3R)-3-Hydroxyhexanoyl-[acyl-carrier protein] <=> trans-Hex-2-enoyl-[acp] + H2O (R04954, EC 4.2.1.59). Catalysed by 3-hydroxyacyl-[acyl-carrier protein] dehydratase / trans-2-decenoyl-[acyl-carrier protein] isomerase: fabA; 3-hydroxyacyl-[acyl-carrier-protein] dehydratase: fabZ_1, fabZ_2.
8. trans-Hex-2-enoyl-[acp] => Hexanoyl-[acp]. Hexanoyl-[acp] + NAD+ <=> trans-Hex-2-enoyl-[acp] + NADH + H+ (R04955, EC 1.3.1.9). Catalysed by enoyl-[acyl-carrier protein] reductase I: fabI_1, fabI_2. Alternatively: Hexanoyl-[acp] + NADP+ <=> trans-Hex-2-enoyl-[acp] + NADPH + H+ (R04956, EC 1.3.1.10). Catalysed by enoyl-[acyl-carrier protein] reductase I: fabI_1, fabI_2.
9. Hexanoyl-[acp] + Malonyl-[acyl-carrier protein] => 3-Oxooctanoyl-[acp]. Hexanoyl-[acp] + Malonyl-[acyl-carrier protein] <=> 3-Oxooctanoyl-[acp] + CO2 + Acyl-carrier protein (R04957, EC 2.3.1.179, 2.3.1.41). Catalysed by 3-oxoacyl-[acyl-carrier-protein] synthase I: fabB; 3-oxoacyl-[acyl-carrier-protein] synthase II: fabF_1, fabF_2, fabF_3, fabF_4.
10. 3-Oxooctanoyl-[acp] => (3R)-3-Hydroxyoctanoyl-[acyl-carrier protein]. (3R)-3-Hydroxyoctanoyl-[acyl-carrier protein] + NADP+ <=> 3-Oxooctanoyl-[acp] + NADPH + H+ (R04536, EC 1.1.1.100). Catalysed by 3-oxoacyl-[acyl-carrier protein] reductase: fabG_3, fabG_7, fabG_8, tsaC1_2, Mame_01794, fabG_11, fabG_14, fabG_15, ped.
11. (3R)-3-Hydroxyoctanoyl-[acyl-carrier protein] => trans-Oct-2-enoyl-[acp]. (3R)-3-Hydroxyoctanoyl-[acyl-carrier protein] <=> trans-Oct-2-enoyl-[acp] + H2O (R04537, EC 4.2.1.59). Catalysed by 3-hydroxyacyl-[acyl-carrier protein] dehydratase / trans-2-decenoyl-[acyl-carrier protein] isomerase: fabA; 3-hydroxyacyl-[acyl-carrier-protein] dehydratase: fabZ_1, fabZ_2.
12. trans-Oct-2-enoyl-[acp] => Octanoyl-[acp]. Octanoyl-[acp] + NAD+ <=> trans-Oct-2-enoyl-[acp] + NADH + H+ (R04958, EC 1.3.1.9). Catalysed by enoyl-[acyl-carrier protein] reductase I: fabI_1, fabI_2. Alternatively: Octanoyl-[acp] + NADP+ <=> trans-Oct-2-enoyl-[acp] + NADPH + H+ (R04959, EC 1.3.1.10). Catalysed by enoyl-[acyl-carrier protein] reductase I: fabI_1, fabI_2.
13. Octanoyl-[acp] + Malonyl-[acyl-carrier protein] => 3-Oxodecanoyl-[acp]. Octanoyl-[acp] + Malonyl-[acyl-carrier protein] <=> 3-Oxodecanoyl-[acp] + CO2 + Acyl-carrier protein (R04960, EC 2.3.1.179, 2.3.1.41). Catalysed by 3-oxoacyl-[acyl-carrier-protein] synthase I: fabB; 3-oxoacyl-[acyl-carrier-protein] synthase II: fabF_1, fabF_2, fabF_3, fabF_4.
14. 3-Oxodecanoyl-[acp] => (3R)-3-Hydroxydecanoyl-[acyl-carrier protein]. (3R)-3-Hydroxydecanoyl-[acyl-carrier protein] + NADP+ <=> 3-Oxodecanoyl-[acp] + NADPH (R04534, EC 1.1.1.100). Catalysed by 3-oxoacyl-[acyl-carrier protein] reductase: fabG_3, fabG_7, fabG_8, tsaC1_2, Mame_01794, fabG_11, fabG_14, fabG_15, ped.
15. (3R)-3-Hydroxydecanoyl-[acyl-carrier protein] => trans-Dec-2-enoyl-[acp]. (3R)-3-Hydroxydecanoyl-[acyl-carrier protein] <=> trans-Dec-2-enoyl-[acp] + H2O (R04535, EC 4.2.1.59). Catalysed by 3-hydroxyacyl-[acyl-carrier protein] dehydratase / trans-2-decenoyl-[acyl-carrier protein] isomerase: fabA; 3-hydroxyacyl-[acyl-carrier-protein] dehydratase: fabZ_1, fabZ_2.
16. trans-Dec-2-enoyl-[acp] => Decanoyl-[acp]. Decanoyl-[acp] + NAD+ <=> trans-Dec-2-enoyl-[acp] + NADH + H+ (R04961, EC 1.3.1.9). Catalysed by enoyl-[acyl-carrier protein] reductase I: fabI_1, fabI_2. Alternatively: Decanoyl-[acp] + NADP+ <=> trans-Dec-2-enoyl-[acp] + NADPH + H+ (R04962, EC 1.3.1.10). Catalysed by enoyl-[acyl-carrier protein] reductase I: fabI_1, fabI_2.
17. Decanoyl-[acp] + Malonyl-[acyl-carrier protein] => 3-Oxododecanoyl-[acp]. Decanoyl-[acp] + Malonyl-[acyl-carrier protein] <=> 3-Oxododecanoyl-[acp] + CO2 + Acyl-carrier protein (R04963, EC 2.3.1.179, 2.3.1.41). Catalysed by 3-oxoacyl-[acyl-carrier-protein] synthase I: fabB; 3-oxoacyl-[acyl-carrier-protein] synthase II: fabF_1, fabF_2, fabF_3, fabF_4.
18. 3-Oxododecanoyl-[acp] => (3R)-3-Hydroxydodecanoyl-[acyl-carrier protein]. (3R)-3-Hydroxydodecanoyl-[acyl-carrier protein] + NADP+ <=> 3-Oxododecanoyl-[acp] + NADPH + H+ (R04964, EC 1.1.1.100). Catalysed by 3-oxoacyl-[acyl-carrier protein] reductase: fabG_3, fabG_7, fabG_8, tsaC1_2, Mame_01794, fabG_11, fabG_14, fabG_15, ped.
19. (3R)-3-Hydroxydodecanoyl-[acyl-carrier protein] => trans-Dodec-2-enoyl-[acp]. (3R)-3-Hydroxydodecanoyl-[acyl-carrier protein] <=> trans-Dodec-2-enoyl-[acp] + H2O (R04965, EC 4.2.1.59). Catalysed by 3-hydroxyacyl-[acyl-carrier protein] dehydratase / trans-2-decenoyl-[acyl-carrier protein] isomerase: fabA; 3-hydroxyacyl-[acyl-carrier-protein] dehydratase: fabZ_1, fabZ_2.
20. trans-Dodec-2-enoyl-[acp] => Dodecanoyl-[acyl-carrier protein]. Dodecanoyl-[acyl-carrier protein] + NAD+ <=> trans-Dodec-2-enoyl-[acp] + NADH + H+ (R04724, EC 1.3.1.9). Catalysed by enoyl-[acyl-carrier protein] reductase I: fabI_1, fabI_2. Alternatively: Dodecanoyl-[acyl-carrier protein] + NADP+ <=> trans-Dodec-2-enoyl-[acp] + NADPH + H+ (R04725, EC 1.3.1.10). Catalysed by enoyl-[acyl-carrier protein] reductase I: fabI_1, fabI_2.
21. Dodecanoyl-[acyl-carrier protein] + Malonyl-[acyl-carrier protein] => 3-Oxotetradecanoyl-[acp]. Dodecanoyl-[acyl-carrier protein] + Malonyl-[acyl-carrier protein] <=> 3-Oxotetradecanoyl-[acp] + CO2 + Acyl-carrier protein (R04726, EC 2.3.1.179, 2.3.1.41). Catalysed by 3-oxoacyl-[acyl-carrier-protein] synthase I: fabB; 3-oxoacyl-[acyl-carrier-protein] synthase II: fabF_1, fabF_2, fabF_3, fabF_4.
22. 3-Oxotetradecanoyl-[acp] => (3R)-3-Hydroxytetradecanoyl-[acyl-carrier protein]. (3R)-3-Hydroxytetradecanoyl-[acyl-carrier protein] + NADP+ <=> 3-Oxotetradecanoyl-[acp] + NADPH + H+ (R04566, EC 1.1.1.100). Catalysed by 3-oxoacyl-[acyl-carrier protein] reductase: fabG_3, fabG_7, fabG_8, tsaC1_2, Mame_01794, fabG_11, fabG_14, fabG_15, ped.
23. (3R)-3-Hydroxytetradecanoyl-[acyl-carrier protein] => trans-Tetradec-2-enoyl-[acp]. (3R)-3-Hydroxytetradecanoyl-[acyl-carrier protein] <=> trans-Tetradec-2-enoyl-[acp] + H2O (R04568, EC 4.2.1.59). Catalysed by 3-hydroxyacyl-[acyl-carrier protein] dehydratase / trans-2-decenoyl-[acyl-carrier protein] isomerase: fabA; 3-hydroxyacyl-[acyl-carrier-protein] dehydratase: fabZ_1, fabZ_2.
24. trans-Tetradec-2-enoyl-[acp] => Tetradecanoyl-[acp]. Tetradecanoyl-[acp] + NAD+ <=> trans-Tetradec-2-enoyl-[acp] + NADH + H+ (R04966, EC 1.3.1.9). Catalysed by enoyl-[acyl-carrier protein] reductase I: fabI_1, fabI_2. Alternatively: Tetradecanoyl-[acp] + NADP+ <=> trans-Tetradec-2-enoyl-[acp] + NADPH + H+ (R04967, EC 1.3.1.10). Catalysed by enoyl-[acyl-carrier protein] reductase I: fabI_1, fabI_2.
25. Tetradecanoyl-[acp] + Malonyl-[acyl-carrier protein] => 3-Oxohexadecanoyl-[acp]. Tetradecanoyl-[acp] + Malonyl-[acyl-carrier protein] <=> 3-Oxohexadecanoyl-[acp] + CO2 + Acyl-carrier protein (R04968, EC 2.3.1.179, 2.3.1.41). Catalysed by 3-oxoacyl-[acyl-carrier-protein] synthase I: fabB; 3-oxoacyl-[acyl-carrier-protein] synthase II: fabF_1, fabF_2, fabF_3, fabF_4.
26. 3-Oxohexadecanoyl-[acp] => (3R)-3-Hydroxypalmitoyl-[acyl-carrier protein]. (3R)-3-Hydroxypalmitoyl-[acyl-carrier protein] + NADP+ <=> 3-Oxohexadecanoyl-[acp] + NADPH + H+ (R04543, EC 1.1.1.100). Catalysed by 3-oxoacyl-[acyl-carrier protein] reductase: fabG_3, fabG_7, fabG_8, tsaC1_2, Mame_01794, fabG_11, fabG_14, fabG_15, ped.
27. (3R)-3-Hydroxypalmitoyl-[acyl-carrier protein] => trans-Hexadec-2-enoyl-[acp]. (3R)-3-Hydroxypalmitoyl-[acyl-carrier protein] <=> trans-Hexadec-2-enoyl-[acp] + H2O (R04544, EC 4.2.1.59). Catalysed by 3-hydroxyacyl-[acyl-carrier protein] dehydratase / trans-2-decenoyl-[acyl-carrier protein] isomerase: fabA; 3-hydroxyacyl-[acyl-carrier-protein] dehydratase: fabZ_1, fabZ_2.
28. trans-Hexadec-2-enoyl-[acp] => Hexadecanoyl-[acp]. Hexadecanoyl-[acp] + NAD+ <=> trans-Hexadec-2-enoyl-[acp] + NADH + H+ (R04969, EC 1.3.1.9). Catalysed by enoyl-[acyl-carrier protein] reductase I: fabI_1, fabI_2. Alternatively: Hexadecanoyl-[acp] + NADP+ <=> trans-Hexadec-2-enoyl-[acp] + NADPH + H+ (R04970, EC 1.3.1.10). Catalysed by enoyl-[acyl-carrier protein] reductase I: fabI_1, fabI_2.

[Fatty acid biosynthesis, initiation (module M00082, complete in this genome)]
1. Acetyl-CoA => Malonyl-CoA. ATP + Acetyl-CoA + HCO3- <=> ADP + Orthophosphate + Malonyl-CoA (R00742, EC 6.4.1.2). Catalysed by acetyl-CoA carboxylase, biotin carboxylase subunit: accC_1 (Mame_01726), accC_2 (Mame_02444); acetyl-CoA carboxylase carboxyl transferase subunit alpha: accA (Mame_02024); acetyl-CoA carboxylase carboxyl transferase subunit beta: accD (Mame_00712); acetyl-CoA carboxylase biotin carboxyl carrier protein: Mame_01723, accB_1 (Mame_01727), accB_2 (Mame_02445).
2. Malonyl-CoA => Malonyl-[acyl-carrier protein]. Malonyl-CoA + Acyl-carrier protein <=> CoA + Malonyl-[acyl-carrier protein] (R01626, EC 2.3.1.39). Catalysed by [acyl-carrier-protein] S-malonyltransferase: Mame_01543, fabD (Mame_02670).
3. From the substrate of step 1: Acetyl-CoA => Acetyl-[acyl-carrier protein]. Reaction R01624. No gene is listed for this step.
4. Acetyl-[acyl-carrier protein] + Malonyl-[acyl-carrier protein] => Acetoacetyl-[acp]. Reaction R04355 (fabB, fabF_1, fabF_2, fabF_3, fabF_4), as in step 1 of module M00083.
  Alternative to steps 3-4: Acetyl-CoA + Malonyl-[acyl-carrier protein] => Acetoacetyl-[acp]. Acetyl-CoA + Malonyl-[acyl-carrier protein] <=> Acetoacetyl-[acp] + CoA + CO2 (R10707, EC 2.3.1.180). Catalysed by 3-oxoacyl-[acyl-carrier-protein] synthase III: fabH (Mame_02003).

[Further reactions]
  (S)-3-Hydroxyhexadecanoyl-CoA <=> 3-Oxopalmitoyl-CoA. (S)-3-Hydroxyhexadecanoyl-CoA + NAD+ <=> 3-Oxopalmitoyl-CoA + NADH + H+ (R04737, EC 1.1.1.35). Catalysed by 3-hydroxyacyl-CoA dehydrogenase: fadB_2 (Mame_00430), fadN_1 (Mame_00509), fadB_4 (Mame_01854), fadB_5 (Mame_03722), fadB_6 (Mame_04557), fadN_2 (Mame_04628).
  3-Oxopalmitoyl-CoA <=> Tetradecanoyl-CoA + Acetyl-CoA. Tetradecanoyl-CoA + Acetyl-CoA <=> CoA + 3-Oxopalmitoyl-CoA (R03991, EC 2.3.1.16). Catalysed by acetyl-CoA acyltransferase: fadA_1 (Mame_00508), fadA_2 (Mame_01580), fadA_3 (Mame_04629).
  (S)-3-Hydroxytetradecanoyl-CoA <=> 3-Oxotetradecanoyl-CoA. (S)-3-Hydroxytetradecanoyl-CoA + NAD+ <=> 3-Oxotetradecanoyl-CoA + NADH (R04739, EC 1.1.1.35). Catalysed by 3-hydroxyacyl-CoA dehydrogenase: fadB_2, fadN_1, fadB_4, fadB_5, fadB_6, fadN_2.
  3-Oxotetradecanoyl-CoA <=> Lauroyl-CoA + Acetyl-CoA. Lauroyl-CoA + Acetyl-CoA <=> CoA + 3-Oxotetradecanoyl-CoA (R03858, EC 2.3.1.16). Catalysed by acetyl-CoA acyltransferase: fadA_1, fadA_2, fadA_3.
  (S)-3-Hydroxydodecanoyl-CoA <=> 3-Oxododecanoyl-CoA. (S)-3-Hydroxydodecanoyl-CoA + NAD+ <=> 3-Oxododecanoyl-CoA + NADH + H+ (R04741, EC 1.1.1.35). Catalysed by 3-hydroxyacyl-CoA dehydrogenase: fadB_2, fadN_1, fadB_4, fadB_5, fadB_6, fadN_2.
  3-Oxododecanoyl-CoA <=> Decanoyl-CoA + Acetyl-CoA. Decanoyl-CoA + Acetyl-CoA <=> CoA + 3-Oxododecanoyl-CoA (R04742, EC 2.3.1.16). Catalysed by acetyl-CoA acyltransferase: fadA_1, fadA_2, fadA_3.
  (S)-Hydroxydecanoyl-CoA <=> 3-Oxodecanoyl-CoA. (S)-Hydroxydecanoyl-CoA + NAD+ <=> 3-Oxodecanoyl-CoA + NADH + H+ (R04743, EC 1.1.1.35). Catalysed by 3-hydroxyacyl-CoA dehydrogenase: fadB_2, fadN_1, fadB_4, fadB_5, fadB_6, fadN_2.
  3-Oxodecanoyl-CoA <=> Octanoyl-CoA + Acetyl-CoA. Octanoyl-CoA + Acetyl-CoA <=> CoA + 3-Oxodecanoyl-CoA (R03778, EC 2.3.1.16). Catalysed by acetyl-CoA acyltransferase: fadA_1, fadA_2, fadA_3.
  (S)-3-Hydroxyoctanoyl-CoA <=> 3-Oxooctanoyl-CoA. (S)-3-Hydroxyoctanoyl-CoA + NAD+ <=> 3-Oxooctanoyl-CoA + NADH + H+ (R04745, EC 1.1.1.35). Catalysed by 3-hydroxyacyl-CoA dehydrogenase: fadB_2, fadN_1, fadB_4, fadB_5, fadB_6, fadN_2.
  3-Oxooctanoyl-CoA <=> Hexanoyl-CoA + Acetyl-CoA. Hexanoyl-CoA + Acetyl-CoA <=> CoA + 3-Oxooctanoyl-CoA (R04747, EC 2.3.1.16). Catalysed by acetyl-CoA acyltransferase: fadA_1, fadA_2, fadA_3.
  (S)-Hydroxyhexanoyl-CoA <=> 3-Oxohexanoyl-CoA. (S)-Hydroxyhexanoyl-CoA + NAD+ <=> 3-Oxohexanoyl-CoA + NADH + H+ (R04748, EC 1.1.1.35). Catalysed by 3-hydroxyacyl-CoA dehydrogenase: fadB_2, fadN_1, fadB_4, fadB_5, fadB_6, fadN_2.
  3-Oxohexanoyl-CoA <=> Butanoyl-CoA + Acetyl-CoA. Acetyl-CoA + Butanoyl-CoA <=> CoA + 3-Oxohexanoyl-CoA (R01177, EC 2.3.1.16, 2.3.1.9). Catalysed by acetyl-CoA C-acetyltransferase: thlA (Mame_00506), fadA_1, phbA_1 (Mame_00888), fadA_2, phbA_2 (Mame_03031), Mame_03782; acetyl-CoA acyltransferase: fadA_1, fadA_2, fadA_3.
  (S)-3-Hydroxybutanoyl-CoA <=> Acetoacetyl-CoA. (S)-3-Hydroxybutanoyl-CoA + NAD+ <=> Acetoacetyl-CoA + NADH + H+ (R01975, EC 1.1.1.35). Catalysed by 3-hydroxyacyl-CoA dehydrogenase: fadB_2, fadN_1, fadB_4, fadB_5, fadB_6, fadN_2.
  Acetoacetyl-CoA <=> Acetyl-CoA. 2 Acetyl-CoA <=> CoA + Acetoacetyl-CoA (R00238, EC 2.3.1.16, 2.3.1.9). Catalysed by acetyl-CoA C-acetyltransferase: thlA, fadA_1, phbA_1, fadA_2, phbA_2, Mame_03782; acetyl-CoA acyltransferase: fadA_1, fadA_2, fadA_3.
  Hexadecanoic acid => Palmitoyl-CoA. ATP + Hexadecanoic acid + CoA <=> AMP + Palmitoyl-CoA + Diphosphate (R01280, EC 6.2.1.3). Catalysed by long-chain-fatty-acid---CoA ligase: fadD (Mame_04631).
  Hexadecanoyl-[acp] => 3-Oxostearoyl-[acp]. Hexadecanoyl-[acp] + Malonyl-[acyl-carrier protein] <=> 3-Oxostearoyl-[acp] + Acyl-carrier protein + CO2 (R07762, EC 2.3.1.179, 2.3.1.41). Catalysed by 3-oxoacyl-[acyl-carrier-protein] synthase I: fabB; 3-oxoacyl-[acyl-carrier-protein] synthase II: fabF_1, fabF_2, fabF_3, fabF_4.
  3-Oxostearoyl-[acp] => (3R)-3-Hydroxyoctadecanoyl-[acyl-carrier protein]. 3-Oxostearoyl-[acp] + NADPH + H+ <=> (3R)-3-Hydroxyoctadecanoyl-[acyl-carrier protein] + NADP+ (R07763, EC 1.1.1.100). Catalysed by 3-oxoacyl-[acyl-carrier protein] reductase: fabG_3, fabG_7, fabG_8, tsaC1_2, Mame_01794, fabG_11, fabG_14, fabG_15, ped.
  (3R)-3-Hydroxyoctadecanoyl-[acyl-carrier protein] => (2E)-Octadecenoyl-[acp]. (3R)-3-Hydroxyoctadecanoyl-[acyl-carrier protein] <=> (2E)-Octadecenoyl-[acp] + H2O (R07764, EC 2.3.1.-, 4.2.1.-). Catalysed by 3-hydroxyacyl-[acyl-carrier-protein] dehydratase: fabZ_1, fabZ_2.
  (2E)-Octadecenoyl-[acp] => Octadecanoyl-[acyl-carrier protein]. (2E)-Octadecenoyl-[acp] + NADH + H+ <=> Octadecanoyl-[acyl-carrier protein] + NAD+ (R07765, EC 1.3.1.9). Catalysed by enoyl-[acyl-carrier protein] reductase I: fabI_1, fabI_2.

[Modules complete in this genome]
  beta-Oxidation, acyl-CoA synthesis (M00086)
  Fatty acid biosynthesis, initiation (M00082)
  Fatty acid biosynthesis, elongation (M00083)
